Porphyrin and chlorophyll metabolism in Shewanella oneidensis MR-1
Subsystem of Luo2022 - iLJ1162-genome-scale metabolic network Shewanella oneidensis MR-1 (matthew169169/aivc), a genome-scale metabolic model of Shewanella oneidensis MR-1. It holds 40 reactions and 27 genes.
The model file names no subsystems; reactions are grouped by the subsystem or pathway that their identifiers have in BiGG, VMH, KEGG or MetaCyc, so a group may be only a fragment of its pathway.

reaction | equation | compartment | EC | gene rule | PMID
rxn02774_c0: S-Adenosyl-L-methionine:uroporphyrin-III C-methyltransferase | NAD + Precorrin 2 => NADH + 2 H+ + Sirohydrochlorin | cytosol | 1.3.1.76 | G_SO_3108 [SO_3108] | -
rxn02056_c0_REV: S_Adenosyl_L_methionine_uroporphyrin_III_C_methyltransferase_c0 (reversible) | Sirohydrochlorin + Fe2+ => 2 H+ + Siroheme | cytosol | 4.99.1.4 | G_SO_3108 [SO_3108] | -
rxn02056_c0: S-Adenosyl-L-methionine:uroporphyrin-III C-methyltransferase | 2 H+ + Siroheme => Sirohydrochlorin + Fe2+ | cytosol | 4.99.1.4 | G_SO_3108 [SO_3108] | -
rxn00056_c0_EXP_1: Fe(II):oxygen oxidoreductase | O2 + 4 H+ + 4 Fe2+ => 2 H2O + 4 fe3 | cytosol | 1.16.3.1 | G_SO_1158 [SO_1158] | -
rxn00056_c0_EXP_2: Fe(II):oxygen oxidoreductase | O2 + 4 H+ + 4 Fe2+ => 2 H2O + 4 fe3 | cytosol | 1.16.3.1 | G_SO_1111 [SO_1111] and G_SO_1112 [SO_1112] | -
rxn00056_c0_EXP_3: Fe(II):oxygen oxidoreductase | O2 + 4 H+ + 4 Fe2+ => 2 H2O + 4 fe3 | cytosol | 1.16.3.1 | G_SO_0139 [SO_0139] | -
rxn00224_c0_EXP_1: protoheme ferro lyase protoporphyrin forming | Protoporphyrin + Fe2+ => Heme + 2 H+ | cytosol | 4.99.1.1 | G_SO_3348 [SO_3348] | -
rxn00224_c0_REV_EXP_1: protoheme_ferro_lyase_protoporphyrin_forming_c0 (reversible) | Heme + 2 H+ => Protoporphyrin + Fe2+ | cytosol | 4.99.1.1 | G_SO_3348 [SO_3348] | -
rxn00224_c0_EXP_2: protoheme ferro lyase protoporphyrin forming | Protoporphyrin + Fe2+ => Heme + 2 H+ | cytosol | 4.99.1.1 | G_SO_2019 [SO_2019] | -
rxn00224_c0_REV_EXP_2: protoheme_ferro_lyase_protoporphyrin_forming_c0 (reversible) | Heme + 2 H+ => Protoporphyrin + Fe2+ | cytosol | 4.99.1.1 | G_SO_2019 [SO_2019] | -
rxn08707_c0: protoheme IX farnesyltransferase | H2O + Heme + Farnesyldiphosphate => PPi + H+ + hemeO | cytosol | 2.5.1.- | G_SO_4614 [SO_4614] | -
rxn02897_c0: Nicotinate nucleotide dimethylbenzimidazole phospho D ribosyltransferase | Nicotinate ribonucleotide + Dimethylbenzimidazole => H+ + Niacin + alpha-Ribazole 5'-phosphate | cytosol | 2.4.2.21 | G_SO_1035 [SO_1035] | -
rxn03150_c0: alpha-ribazole 5-phosphate phosphatase | H2O + alpha-Ribazole 5'-phosphate => Phosphate + alpha-Ribazole | cytosol | 3.1.3.73 | G_SO_1031 [SO_1031] | -
rxn03538_c0: Adenosylcobalamin 5'-phosphate synthase | alpha-Ribazole + Adenosylcobinamide-GDP => H+ + GMP + Calomide | cytosol | 2.7.8.26 | G_SO_1036 [SO_1036] | -
rxn03384_c0: Uroporphyrinogen I carboxy-lyase | 4 H+ + UroporphyrinogenI => 4 CO2 + CoproporphyrinogenI | cytosol | 4.1.1.37 | G_SO_0435 [SO_0435] | -
rxn03535_c0: ATP:cob(I)yrinic acid-a,c-diamide Cobeta-adenosyltransferase | ATP + Cob(I)yrinate diamide => Triphosphate + Adenosyl cobyrinate diamide | cytosol | 2.5.1.17 | G_SO_1039 [SO_1039] | -
rxn03540_c0: adenosylcobyric acid synthase (glutamine-hydrolysing) | 4 H2O + 4 ATP + 4 L-Glutamine + Adenosyl cobyrinate diamide => 4 ADP + 4 Phosphate + 4 L-Glutamate + 4 H+ + Adenosylcobyric acid | cytosol | 6.3.5.10 | G_SO_1038 [SO_1038] | -
rxn04384_c0: adenosylcobyric acid:(R)-1-aminopropan-2-yl phosphate ligase | ATP + (R)-1-Aminopropan-2-yl phosphate + Adenosylcobyric acid => ADP + Phosphate + H+ + Adenosyl cobinamide phosphate | cytosol | 6.3.1.10 | G_SO_1321 [SO_1321] | -
rxn03537_c0: Adenosyl cobinamide phosphate guanyltransferase | GTP + Adenosyl cobinamide phosphate => PPi + Adenosylcobinamide-GDP | cytosol | 2.7.7.62 | G_SO_1037 [SO_1037] | -
rxn05054_c0: adenosylcobyric acid:(R)-1-aminopropan-2-ol ligase (ADP-forming) | ATP + 1-Aminopropan-2-ol + Adenosylcobyric acid => ADP + Phosphate + H+ + Adenosyl cobinamide | cytosol | 6.3.1.10 | G_SO_1321 [SO_1321] | -
rxn03536_c0: Adenosyl cobinamide kinase | ATP + Adenosyl cobinamide => ADP + H+ + Adenosyl cobinamide phosphate | cytosol | 2.7.1.156 | G_SO_1037 [SO_1037] | -
rxn04413_c0: rxn04413 | GTP + Adenosyl cobinamide => GDP + H+ + Adenosyl cobinamide phosphate | cytosol | 2.7.1.156 | G_SO_1037 [SO_1037] | -
rxn05029_c0: ATP:cobinamide Cobeta-adenosyltransferase | ATP + Cobinamide => Triphosphate + Adenosyl cobinamide | cytosol | 2.5.1.17 | G_SO_1039 [SO_1039] | -
rxn00029_c0_EXP_1: 5 aminolevulinate hydro lyase adding 5 aminolevulinate and cyclizing porphobilinogen forming | 2 5-Aminolevulinate => 2 H2O + H+ + Porphobilinogen | cytosol | 4.2.1.24 | G_SO_2587 [SO_2587] | -
rxn00060_c0: porphobilinogen 4 2 carboxyethyl 3 carboxymethylpyrrol 2 ylmethyltransferase hydrolysing | H2O + 4 Porphobilinogen => 4 NH3 + Hydroxymethylbilane | cytosol | 4.3.1.8 | G_SO_4313 [SO_4313] | -
rxn02264_c0: Hydroxymethylbilane hydro-lyase(cyclizing) | Hydroxymethylbilane => H2O + UroporphyrinogenIII | cytosol | 4.2.1.75 | G_SO_4314 [SO_4314] | -
rxn02264_c0_REV: Hydroxymethylbilane_hydro_lyasecyclizing_c0 (reversible) | H2O + UroporphyrinogenIII => Hydroxymethylbilane | cytosol | 4.2.1.75 | G_SO_4314 [SO_4314] | -
rxn02288_c0: Uroporphyrinogen-III carboxy-lyase | 4 H+ + UroporphyrinogenIII => 4 CO2 + CoproporphyrinogenIII | cytosol | 4.1.1.37 | G_SO_0435 [SO_0435] | -
rxn02303_c0: Coproporphyrinogen:oxygen oxidoreductase(decarboxylating) | O2 + 2 H+ + CoproporphyrinogenIII => 2 H2O + 2 CO2 + ProtoporphyrinogenIX | cytosol | 1.3.3.3 | G_SO_0038 [SO_0038] | -
rxn02304_c0_EXP_1: Protoporphyrinogen-IX:oxygen oxidoreductase | 3 O2 + 2 ProtoporphyrinogenIX => 6 H2O + 2 Protoporphyrin | cytosol | 1.3.3.4 | G_SO_0027 [SO_0027] | -
rxn02304_c0_EXP_2: Protoporphyrinogen-IX:oxygen oxidoreductase | 3 O2 + 2 ProtoporphyrinogenIX => 6 H2O + 2 Protoporphyrin | cytosol | 1.3.3.4 | G_SO_4316 [SO_4316] | -
rxn02304_c0_EXP_3: Protoporphyrinogen-IX:oxygen oxidoreductase | 3 O2 + 2 ProtoporphyrinogenIX => 6 H2O + 2 Protoporphyrin | cytosol | 1.3.3.4 | G_SO_0025 [SO_0025] | -
rxn04704_c0: coproporphyrinogen III S adenosyl L methionine oxidoreductasedecarboxylating | 2 S-Adenosyl-L-methionine + CoproporphyrinogenIII => 2 CO2 + 2 L-Methionine + ProtoporphyrinogenIX + 2 5'-Deoxyadenosine | cytosol | 1.3.99.22 | G_SO_4730 [SO_4730] | -
rxn00029_c0_EXP_2: 5 aminolevulinate hydro lyase adding 5 aminolevulinate and cyclizing porphobilinogen forming | 2 5-Aminolevulinate => 2 H2O + H+ + Porphobilinogen | cytosol | 4.2.1.24 | G_SO_4208 [SO_4208] | -
rxn01629_c0: (S)-4-Amino-5-oxopentanoate 4,5-aminomutase | 5-Aminolevulinate => L-Glutamate1-semialdehyde | cytosol | 5.4.3.8 | G_SO_1300 [SO_1300] | -
rxn01629_c0_REV: S_4_Amino_5_oxopentanoate_4_5_aminomutase_c0 (reversible) | L-Glutamate1-semialdehyde => 5-Aminolevulinate | cytosol | 5.4.3.8 | G_SO_1300 [SO_1300] | -
rxn03512_c0: Precorrin 8X 11,12-methylmutase | 3 H+ + Precorrin 8 => Hydrogenobyrinate | cytosol | 5.4.99.61 | G_SO_2336 [SO_2336] | -
rxn03512_c0_REV: Precorrin_8X_11_12_methylmutase_c0 (reversible) | Hydrogenobyrinate => 3 H+ + Precorrin 8 | cytosol | 5.4.99.61 | G_SO_2336 [SO_2336] | -
rxn04052_c0: precorrin-8X methylmutase | Cobalt-precorrin 8 => H+ + Cobyrinate | cytosol | 5.4.1.2, 5.4.99.60 | G_SO_2336 [SO_2336] | -
rxn04052_c0_REV: R05814_c0 (reversible) | H+ + Cobyrinate => Cobalt-precorrin 8 | cytosol | 5.4.1.2, 5.4.99.60 | G_SO_2336 [SO_2336] | -